Path2Models BMID000000141567: Arachidonic acid metabolism
Organism: Burkholderia xenovorans (strain LB400)
4 reactions and 10 genes.
The model assigns no subsystems; reactions are grouped by the KEGG pathway of their KEGG reaction, so a group may be only a fragment of its pathway. Arrows are two-way because the pipeline did not curate directions.

- 15(S)-HPETE(1-) + 2 glutathione <=> glutathione disulfide(2-) + H2O + 15(S)-HETE(1-) in the intracellular. Glutathione: 15-HPETE oxidoreductase (EC 1.11.1.9), encoded by Bxe_A1665.
- 2 glutathione + 5(S)-HPTE <=> glutathione disulfide(2-) + H2O + 5-hydroxy-6E,8Z,11Z,14Z-icosatetraenoate in the intracellular. Glutathione: 5-HPETE oxidoreductase (EC 1.11.1.9), encoded by Bxe_A1665.
- H(+) + an L-amino acid + leukotriene C4 <=> 5-L-glutamyl amino acid + leukotriene D4 in the intracellular. (5-Glutamyl)-peptide:amino-acid 5-glutamyltransferase (EC 2.3.2.2), encoded by Bxe_A0644 or Bxe_A1308 or Bxe_B0629 or Bxe_B1050 or MetaCyc_GJII_6601_MONOMER or MetaCyc_GJII_7022_MONOMER or MetaCyc_GJII_3229_MONOMER or MetaCyc_GJII_3906_MONOMER.
- H2O + leukotriene D4 <=> leukotriene E4(1-) + glycine in the intracellular. R05055 (EC 2.3.2.-, 2.3.2.2, 3.4.13.19, 3.4.14.6), encoded by MetaCyc_GJII_6067_MONOMER.